De Novo Triacylglycerol Biosynthesis TG(18:1(9Z)/20:3(8Z,11Z,14Z)/24:0) (SMP0075300, PW076316)

Organism: Bos taurus
Category: Metabolic

Summary:
A triglyceride (TG, triacylglycerol, TAG, or triacylglyceride) is an ester derived from glycerol and three fatty acids. Triglycerides are the main constituents of body fat in humans and other animals, as well as vegetable fat. They are also present in the blood to enable the bidirectional transference of adipose fat and blood glucose from the liver, and are a major component of human skin oils (Wikipedia). De novo biosynthesis of triglycerides is also known as the phosphatidic acid pathway, and it is mainly associated with the liver and adipose tissue. All membrane-localized enzymes are coloured dark green in the image. First, dihydroxyacetone phosphate (or glycerone phosphate) from glycolysis is used by the cytosolic enzyme glycerol-3-phosphate dehydrogenase [NAD(+)] to synthesize sn-glycerol 3-phosphate. Second, the mitochondrial outer membrane enzyme glycerol-3-phosphate acyltransferase esterifies an acyl-group to the sn-1 position of sn-glycerol 3-phosphate to form 1-acyl-sn-glycerol 3-phosphate (lysophosphatidic acid or LPA). The next three steps are localized to the endoplasmic reticulum membrane. The enzyme 1-acyl-sn-glycerol-3-phosphate acyltransferase converts LPA into phosphatidic acid (1,2-diacyl-sn-glycerol 3-phosphate) by esterifying an acyl-group to the sn-2 position of the glycerol backbone. Next, magnesium-dependent phosphatidate phosphatase catalyzes the conversion of phosphatidic acid into diacylglycerol. Last, the enzyme diacylglycerol O-acyltransferase synthesizes triacylglycerol from diacylglycerol and a fatty acyl-CoA.

Reactions and transport:
1. NADH + Dihydroxyacetone phosphate + Hydrogen Ion => NAD + Glycerol 3-phosphate; catalysed by Glycerol-3-phosphate dehydrogenase [NAD(+)], cytoplasmic (GPD1)
2. Oleoyl-CoA + Glycerol 3-phosphate => Coenzyme A + LPA(18:1(9Z)/0:0); catalysed by Dihydroxyacetone phosphate acyltransferase (GNPAT)
3. Transport: LPA(18:1(9Z)/0:0) [Mitochondrial Outer Membrane] => LPA(18:1(9Z)/0:0) [Endoplasmic Reticulum Membrane]
4. LPA(18:1(9Z)/0:0) + Dihomo-gamma-Linolenoyl-CoA => Coenzyme A + PA(18:1(9Z)/20:3(8Z,11Z,14Z)); catalysed by 1-acyl-sn-glycerol-3-phosphate acyltransferase alpha (AGPAT1)
5. Water + PA(18:1(9Z)/20:3(8Z,11Z,14Z)) => DG(18:1(9Z)/20:3(8Z,11Z,14Z)/0:0) + Phosphate; catalysed by Lipin 1 (LPIN1)
6. DG(18:1(9Z)/20:3(8Z,11Z,14Z)/0:0) + Tetracosanoyl-CoA => Coenzyme A + TG(18:1(9Z)/20:3(8Z,11Z,14Z)/24:0); catalysed by Diacylglycerol O-acyltransferase 1 (DGAT1)

Linked pathways:
Glycolysis via Dihydroxyacetone phosphate

Proteins:
Glycerol-3-phosphate dehydrogenase [NAD(+)], cytoplasmic (GPD1, Q5EA88); Dihydroxyacetone phosphate acyltransferase (GNPAT, A4IF87); Lipin 1 (LPIN1, E1BPE8); Diacylglycerol O-acyltransferase 1 (DGAT1, Q8MK44); 1-acyl-sn-glycerol-3-phosphate acyltransferase alpha (AGPAT1, Q95JH2)

Metabolites:
Coenzyme A; DG(18:1(9Z)/20:3(8Z,11Z,14Z)/0:0); Dihomo-gamma-Linolenoyl-CoA; Dihydroxyacetone phosphate; Glycerol 3-phosphate; Hydrogen Ion; LPA(18:1(9Z)/0:0); NAD; NADH; Oleoyl-CoA; PA(18:1(9Z)/20:3(8Z,11Z,14Z)); Phosphate; TG(18:1(9Z)/20:3(8Z,11Z,14Z)/24:0); Tetracosanoyl-CoA; Water